Porphyrin and chlorophyll metabolism in Gardnerella vaginalis
Subsystem of 2702.194 (emmamglass/bacterialvaginosis_interactions), a genome-scale metabolic model of Gardnerella vaginalis. It holds 8 reactions and 9 genes.
The model file names no subsystems; reactions are grouped by the subsystem or pathway that their identifiers have in BiGG, VMH, KEGG or MetaCyc, so a group may be only a fragment of its pathway.
The model names genes by KEGG entries, such as pth:PTH_0951. These are probably homologs, not this organism's own genes.

1. S-Adenosyl-L-Methionine:Cobalt-Precorrin-5B (C1)-Methyltransferase (rxn07587_c), EC 2.1.1.195
   S-Adenosyl-L-methionine + Cobalt-precorrin 5B <-> S-Adenosyl-homocysteine + Cobalt-precorrin 6 + H+  (cytosol)
   Genes: pth:PTH_0951 or fpra:CG447_11805

2. (S)-4-Amino-5-oxopentanoate 4,5-aminomutase (rxn38136_c), EC 5.4.3.8
   L-Glutamate1-semialdehyde <-> 5-Aminolevulinate  (cytosol)
   Genes: ckp:ckrop_1905

3. Magnesium-protoporphyrin IX chelatase (rxn38539_c), EC 6.6.1.1
   Mg + Protoporphyrin + H2O + ATP <-> Mg-protoporphyrin IX + ADP + Phosphate + 3 H+  (cytosol)
   Genes: ssan:NX02_18490 or mka:MK0192

4. Anaerobic Cobalt Chelatase (rxn37661_c), EC 4.99.1.3
   Co2+ + Sirohydrochlorin <-> Cobalt-precorrin 2 + 2 H+  (cytosol)
   Genes: kal:KALB_1452

5. 3-vinylbacteriochlorophyllide-a:ferredoxin oxidoreductase (rxn15923_c)
   Chlorophyllide + Reducedferredoxin + 2 H+ <-> 2-deacetyl-2-vinyl bacteriochlorophyllide a + Oxidizedferredoxin  (cytosol)
   Genes: paa:Paes_1535

6. 3-hydroxyethylbacteriochlorophyllide-a:ferredoxin oxidoreductase (rxn15930_c)
   2-devinyl-2-hydroxyethylchlorophyllide a + 2 H+ + Reducedferredoxin <-> 3-Hydroxyethylbacteriochlorophyllide a + Oxidizedferredoxin  (cytosol)
   Genes: paa:Paes_1535

7. Coproporphyrinogen-Iii:S-Adenosyl-L-Methionine Oxidoreductase(Decarboxylating) (rxn32318_c), EC 1.3.98.3, 1.3.99.22
   CoproporphyrinogenIII + 2 S-Adenosyl-L-methionine <-> ProtoporphyrinogenIX + 2 5'-Deoxyadenosine + 2 CO2 + 2 L-Methionine  (cytosol)
   Genes: dfo:Dform_00671

8. adenosylcobyric acid synthase (glutamine-hydrolysing) (rxn03540_c), EC 6.3.5.10
   Adenosyl cobyrinate diamide + 4 H2O + 4 ATP + 4 L-Glutamine <-> Adenosylcobyric acid + 4 ADP + 4 Phosphate + 4 L-Glutamate + 4 H+  (cytosol)
   Genes: fpra:CG447_11875